A KEGG organism pathway
Organism: Paenibacillus sp. Y412MC10 (Prokaryotes > Bacteria > Bacilli > Paenibacillus)
Projected from a reference pathway through KEGG orthologs, so not all of it need apply to this organism.

[Reaction sequence 1]
1) Phosphoenolpyruvate + D-Erythrose 4-phosphate => 2-Dehydro-3-deoxy-D-arabino-heptonate 7-phosphate. Phosphoenolpyruvate + D-Erythrose 4-phosphate + H2O <=> 2-Dehydro-3-deoxy-D-arabino-heptonate 7-phosphate + Orthophosphate (R01826, EC 2.5.1.54). Catalysed by 3-deoxy-7-phosphoheptulonate synthase: GYMC10_5084; 3-deoxy-7-phosphoheptulonate synthase / chorismate mutase: GYMC10_4750.
2) 2-Dehydro-3-deoxy-D-arabino-heptonate 7-phosphate => 3-Dehydroquinate. 2-Dehydro-3-deoxy-D-arabino-heptonate 7-phosphate <=> 3-Dehydroquinate + Orthophosphate (R03083, EC 4.2.3.4). Catalysed by 3-dehydroquinate synthase: GYMC10_2207.
3) 3-Dehydroquinate <=> 3-Dehydroshikimate. 3-Dehydroquinate <=> 3-Dehydroshikimate + H2O (R03084, EC 4.2.1.10). Catalysed by 3-dehydroquinate dehydratase II: GYMC10_2086.
4) 3-Dehydroshikimate <=> Shikimate. Shikimate + NADP+ <=> 3-Dehydroshikimate + NADPH + H+ (R02413, EC 1.1.1.25). Catalysed by shikimate dehydrogenase: GYMC10_1710.
5) Shikimate => Shikimate 3-phosphate. ATP + Shikimate <=> ADP + Shikimate 3-phosphate (R02412, EC 2.7.1.71). Catalysed by shikimate kinase: GYMC10_1907.
6) Shikimate 3-phosphate <=> 5-O-(1-Carboxyvinyl)-3-phosphoshikimate. Phosphoenolpyruvate + Shikimate 3-phosphate <=> Orthophosphate + 5-O-(1-Carboxyvinyl)-3-phosphoshikimate (R03460, EC 2.5.1.19). Catalysed by 3-phosphoshikimate 1-carboxyvinyltransferase: GYMC10_1909.
7) 5-O-(1-Carboxyvinyl)-3-phosphoshikimate => Chorismate. 5-O-(1-Carboxyvinyl)-3-phosphoshikimate <=> Chorismate + Orthophosphate (R01714, EC 4.2.3.5). Catalysed by chorismate synthase: GYMC10_0211, GYMC10_2206.

[Reaction sequence 2]
1) Chorismate => Anthranilate. Chorismate + Ammonia <=> Anthranilate + Pyruvate + H2O (R00985, EC 4.1.3.27). Catalysed by anthranilate synthase component I: GYMC10_2209. Alternatively: Chorismate + L-Glutamine <=> Anthranilate + Pyruvate + L-Glutamate (R00986, EC 4.1.3.27). Catalysed by anthranilate synthase component I: GYMC10_2209.
2) Anthranilate <=> N-(5-Phospho-D-ribosyl)anthranilate. N-(5-Phospho-D-ribosyl)anthranilate + Diphosphate <=> Anthranilate + 5-Phospho-alpha-D-ribose 1-diphosphate (R01073, EC 2.4.2.18). Catalysed by anthranilate phosphoribosyltransferase: GYMC10_2210, GYMC10_2608.
3) N-(5-Phospho-D-ribosyl)anthranilate <=> 1-(2-Carboxyphenylamino)-1-deoxy-D-ribulose 5-phosphate (R03509, EC 5.3.1.24). Catalysed by phosphoribosylanthranilate isomerase: GYMC10_2212.
4) 1-(2-Carboxyphenylamino)-1-deoxy-D-ribulose 5-phosphate <=> Indoleglycerol phosphate. 1-(2-Carboxyphenylamino)-1-deoxy-D-ribulose 5-phosphate <=> Indoleglycerol phosphate + CO2 + H2O (R03508, EC 4.1.1.48). Catalysed by indole-3-glycerol phosphate synthase: GYMC10_2211.
5) Indoleglycerol phosphate <=> L-Tryptophan. L-Serine + Indoleglycerol phosphate <=> L-Tryptophan + D-Glyceraldehyde 3-phosphate + H2O (R02722, EC 4.2.1.20). Catalysed by tryptophan synthase alpha chain: GYMC10_2214; tryptophan synthase beta chain: GYMC10_2213.

[Reaction sequence 3]
1) Chorismate <=> Prephenate (R01715, EC 5.4.99.5). Catalysed by chorismate mutase: GYMC10_2208; chorismate mutase: GYMC10_1549; 3-deoxy-7-phosphoheptulonate synthase / chorismate mutase: GYMC10_4750.
2) Prephenate => Phenylpyruvate. Prephenate <=> Phenylpyruvate + H2O + CO2 (R01373, EC 4.2.1.51, 4.2.1.91). Catalysed by cyclohexadienyl dehydratase: GYMC10_0791; prephenate dehydratase: GYMC10_1553.
3) Phenylpyruvate <=> L-Phenylalanine. L-Phenylalanine + 2-Oxoglutarate <=> Phenylpyruvate + L-Glutamate (R00694, EC 2.6.1.9). Catalysed by histidinol-phosphate aminotransferase: GYMC10_2215, GYMC10_2593.

[Reaction sequence 4]
1) Chorismate <=> Prephenate. Reaction R01715 (GYMC10_2208, GYMC10_1549, GYMC10_4750), as in step 1 of reaction sequence 3.
2) Prephenate <=> 3-(4-Hydroxyphenyl)pyruvate. Prephenate + NAD+ <=> 3-(4-Hydroxyphenyl)pyruvate + CO2 + NADH + H+ (R01728, EC 1.3.1.12). Catalysed by prephenate dehydrogenase: GYMC10_2216.
3) 3-(4-Hydroxyphenyl)pyruvate <=> L-Tyrosine. L-Tyrosine + 2-Oxoglutarate <=> 3-(4-Hydroxyphenyl)pyruvate + L-Glutamate (R00734, EC 2.6.1.9). Catalysed by histidinol-phosphate aminotransferase: GYMC10_2215, GYMC10_2593.

[Further reactions]
* L-Arogenate => L-Phenylalanine. L-Arogenate <=> L-Phenylalanine + H2O + CO2 (R00691, EC 4.2.1.51, 4.2.1.91). Catalysed by cyclohexadienyl dehydratase: GYMC10_0791; prephenate dehydratase: GYMC10_1553.
* Indoleglycerol phosphate <=> Indole. Indoleglycerol phosphate <=> Indole + D-Glyceraldehyde 3-phosphate (R02340, EC 4.2.1.20). Catalysed by tryptophan synthase alpha chain: GYMC10_2214; tryptophan synthase beta chain: GYMC10_2213.
* Indole => L-Tryptophan. L-Serine + Indole <=> L-Tryptophan + H2O (R00674, EC 4.2.1.20). Catalysed by tryptophan synthase alpha chain: GYMC10_2214; tryptophan synthase beta chain: GYMC10_2213.

This pathway is Phenylalanine, tyrosine and tryptophan biosynthesis - Paenibacillus sp. Y412MC10.
KEGG pathway gym00400
Class: Metabolism > Amino acid metabolism

[Modules complete in this genome]
* Shikimate pathway, phosphoenolpyruvate + erythrose-4P => chorismate (M00022)
